One subsystem of AGORA2 Staphylococcus aureus subsp aureus 21334, a genome-scale metabolic model of Staphylococcus aureus subsp aureus 21334, version 2.01: 3 reactions and 2 genes.

1. 6, 7-Dihydropteridine Reductase, EC 1.5.1.34
   6,7-dihydrobiopterin + H+ + NADH => NAD+ + 5,6,7,8-tetrahydrobiopterin  (cytosol)
   Genes: SA21334_RS05255

2. GTP Cyclohydrolase I, EC 3.5.4.16
   GTP + H2O => 7,8-dihydroneopterin 3-triphosphate(4-) + Formate + H+  (cytosol)
   Genes: 904768.3.1592_2.peg

3. NADPH:6, 7-Dihydropteridine Oxidoreductase Ec:1.5.1.34
   6,7-dihydrobiopterin + H+ + NADPH => NADP+ + 5,6,7,8-tetrahydrobiopterin  (cytosol)
   Genes: SA21334_RS05255

Subsystem: Tetrahydrobiopterin metabolism